One subsystem of 1122619.3 (emmamglass/ProbioticsAndWomensHealth), a genome-scale metabolic model of Oligella ureolytica DSM 18253: 5 reactions and 6 genes.
The model file names no subsystems; reactions are grouped by the subsystem or pathway that their identifiers have in BiGG, VMH, KEGG or MetaCyc, so a group may be only a fragment of its pathway.
Identifiers like anx:ACH33_09500 are KEGG genes, often of other species, which seem to stand in for this genome's matching genes.

- (2E)-5-Methylhexa-2,4-dienoyl-CoA + H2O <=> 3-Hydroxy-5-methylhex-4-enoyl-CoA in the cytosol. 3-hydroxy-5-methylhex-4-enoyl-CoA hydro-lyase (EC 4.2.1.-, 4.2.1.17), encoded by anx:ACH33_09500 or our:CEQ07_00290 or our:CEQ07_03085.
- NAD + 3-Hydroxy-5-methylhex-4-enoyl-CoA <=> 5-Methyl-3-oxo-4-hexenoyl-CoA + NADH + H+ in the cytosol. 3-hydroxy-5-methylhex-4-enoyl-CoA:NAD+ oxidoreductase (EC 1.1.1.35), encoded by our:CEQ07_00290.
- 5-Methyl-3-oxo-4-hexenoyl-CoA + CoA <=> Acetyl-CoA + Dimethylacryloyl-CoA in the cytosol. 3-methylcrotonyl-CoA:acetyl-CoA C-acyltransferase (EC 2.3.1.-, 2.3.1.16), encoded by ncu:F0U83_08835 or our:CEQ07_11115.
- 7-Methyl-3-oxo-6-octenoyl-CoA + CoA <=> 5-Methylhex-4-enoyl-CoA + Acetyl-CoA in the cytosol. 7-methyl-3-oxo-6-octenoyl-CoA:acetyl-CoA C-acyltransferase (EC 2.3.1.-, 2.3.1.16), encoded by ncu:F0U83_08835 or our:CEQ07_11115.
- 3-Hydroxy-3-(4-methylpent-3-en-1-yl)glutaryl-CoA <=> 7-Methyl-3-oxo-6-octenoyl-CoA + Acetate in the cytosol. 3-Hydroxy-3-(4-Methylpent-3-En-1-Yl)Glutaryl-Coa Acetate-Lyase (7-Methyl-3-Oxooct-6-Enoyl-Coa-Forming) (EC 4.1.3.26, 4.1.3.4), encoded by our:CEQ07_00500.

Subsystem: Geraniol degradation